KBase model GCF_000175215.2, a genome-scale metabolic model of Asticcacaulis excentricus CB 48: subsystems with one or two reactions
The model file names no subsystems; reactions are grouped by the subsystem or pathway that their identifiers have in BiGG, VMH, KEGG or MetaCyc, so a group may be only a fragment of its pathway.

Benzoate degradation
- NADP + (S)-3-Hydroxybutyryl-CoA ⇌ NADPH + H+ + Acetoacetyl-CoA in the cytosol. (S)-3-Hydroxybutanoyl-CoA:NADP+ oxidoreductase (EC 1.1.1.157), encoded by ASTEX_RS02455.
- H+ + 4-Carboxymuconolactone → CO2 + 3-oxoadipate-enol-lactone in the cytosol. 4-Carboxymuconolactone carboxy-lyase (EC 4.1.1.44), encoded by ASTEX_RS10265.

Cysteine Metabolism
- H2O + ATP + GTP + Sulfate ⇌ Phosphate + PPi + GDP + H+ + APS in the cytosol. Sulfate adenyltransferase, encoded by ASTEX_RS11290 and ASTEX_RS11285.
- H2S2O3 + O-Acetyl-L-serine + trdrd → Acetate + H+ + Sulfite + L-Cysteine + trdox in the cytosol. O3-acetyl-L-serine:thiosulfate 2-amino-2-carboxyethyltransferase (reducing, L-cysteine-forming) (EC 2.5.1.47, 2.5.1.49), encoded by ASTEX_RS03055.

Alternate Carbon Metabolism
- H2O + LACT ⇌ D-Glucose + Galactose in the cytosol. Lactose galactohydrolase (EC 3.2.1.108, 3.2.1.23), encoded by ASTEX_RS06085 and ASTEX_RS11805 and ASTEX_RS09855 and ASTEX_RS18085 and ASTEX_RS15910 and ASTEX_RS16000 and ASTEX_RS10715 and ASTEX_RS17900 and ASTEX_RS11800 and ASTEX_RS13480 and ASTEX_RS17875 and ASTEX_RS06870 and ASTEX_RS12880 and ASTEX_RS16905 and ASTEX_RS06080 and ASTEX_RS15970 and ASTEX_RS14230 and ASTEX_RS17950 and ASTEX_RS12835 and ASTEX_RS07025 and ASTEX_RS09575.

superpathway of (Kdo)2-lipid A biosynthesis
- D-Arabinose5-phosphate ⇌ D-Ribulose5-phosphate in the cytosol. D-arabinose-5-phosphate aldose-ketose-isomerase (EC 5.3.1.13), encoded by ASTEX_RS11270.

(aminomethyl)phosphonate degradation
- H2O + PPi → 2 Phosphate + H+ in the cytosol. diphosphate phosphohydrolase (EC 3.6.1.1), encoded by ASTEX_RS09285.

Tyrosine metabolism
- H+ + 5-Carboxy-2-oxohept-3-enedioate → CO2 + 2-Hydroxyhepta-2,4-dienedioate in the cytosol. 5-Oxopent-3-ene-1,2,5-tricarboxylate carboxy-lyase (EC 4.1.1.68), encoded by ASTEX_RS17685.
- 2-Hydroxyhepta-2,4-dienedioate → 2-Oxohept-3-enedioate in the cytosol. rxn02885 (EC 5.3.2.M1, 5.3.3.-), encoded by ASTEX_RS17685.

Transport, Vacuolar
- H2O [cytosol] → H2O [extracellular space]. H2Ot5, no gene assigned.
- L-Glutamate [extracellular space] + H+ [extracellular space] ⇌ L-Glutamate [cytosol] + H+ [cytosol]. GLUt2, encoded by ASTEX_RS09955.

Purine and Pyrimidine Biosynthesis
- S-Dihydroorotate + Menaquinone 8 → Orotate + Menaquinol 8 in the cytosol. dihydroorotic acid (menaquinone-8) (EC 1.3.3.1), encoded by ASTEX_RS04185.

Transport, extracellular
- Ca2+ [cytosol] + H+ [extracellular space] ⇌ Ca2+ [extracellular space] + H+ [cytosol]. calcium transport in/out via proton antiporter (EC 2.A.19.-.-), encoded by ASTEX_RS05420 and ASTEX_RS08555.

Methane metabolism
- H2O + D-fructose-1,6-bisphosphate → Phosphate + D-fructose-6-phosphate in the cytosol. D-Fructose-1,6-bisphosphate 1-phosphohydrolase (EC 3.1.3.11), encoded by ASTEX_RS14000 or ASTEX_RS01425.
- D-fructose-1,6-bisphosphate ⇌ Glycerone-phosphate + Glyceraldehyde3-phosphate in the cytosol. D-fructose-1,6-bisphosphate D-glyceraldehyde-3-phosphate-lyase (glycerone-phosphate-forming) (EC 4.1.2.13), encoded by ASTEX_RS08215.

Cyanoamino acid metabolism
- L-Glutamate + L-3-Cyanoalanine ⇌ H2O + gamma-Glutamyl-beta-cyanoalanine in the cytosol. (5-Glutamyl)-peptide:amino-acid 5-glutamyltransferase (EC 2.3.2.2), encoded by ASTEX_RS08045 and ASTEX_RS12490 and ASTEX_RS08085.

catechol degradation to beta-ketoadipate
- Muconolactone ⇌ H+ + cis,cis-Muconate in the cytosol. 2,5-Dihydro-5-oxofuran-2-acetate lyase (decyclizing) (EC 5.5.1.1), encoded by ASTEX_RS03985.

superpathway of phospholipid biosynthesis I (bacteria)
- Glycerol-3-phosphate + strcoa → CoA + 1-octadecanoyl-sn-glycerol 3-phosphate in the cytosol. acyl-CoA:sn-glycerol-3-phosphate 1-O-acyltransferase (EC 2.3.1.15), encoded by ASTEX_RS14565 and ASTEX_RS15845.

Carbon fixation in photosynthetic organisms
- Sedoheptulose 1,7-bisphosphate ⇌ Glycerone-phosphate + D-Erythrose4-phosphate in the cytosol. Sedoheptulose 1,7-bisphosphate D-glyceraldehyde-3-phosphate-lyase (EC 4.1.2.-, 4.1.2.13), encoded by ASTEX_RS08215.
- D-fructose-6-phosphate + Glyceraldehyde3-phosphate ⇌ D-Xylulose5-phosphate + D-Erythrose4-phosphate in the cytosol. D-Fructose 6-phosphate:D-glyceraldehyde-3-phosphate glycolaldehyde transferase (EC 2.2.1.1), encoded by ASTEX_RS08170.

Peptidoglycan Metabolism
- ATP + NH3 + Undecaprenyl-diphospho-N-acetylmuramoyl-(N-acetylglucosamine)-L-alanyl-D-glutamyl-L-lysyl-D-alanyl-D-alanine → ADP + Phosphate + H+ + Undecaprenyl-diphospho-N-acetylmuramoyl-(N-acetylglucosamine)-L-alanyl-D-glutaminyl-L-lysyl-D-alanyl-D-alanine in the cytosol. Undecaprenyl-diphospho-N-acetylmuramoyl-(N-acetylglucosamine)- (EC 6.3.1.2), encoded by ASTEX_RS13760.

Ascorbate and aldarate metabolism
- H+ + 5-Dehydro-4-deoxy-D-glucarate → H2O + CO2 + 2,5-Dioxopentanoate in the cytosol. 5-Dehydro-4-deoxy-D-glucarate hydro-lyase (decarboxylating) (EC 4.2.1.41), encoded by ASTEX_RS18210.

Transport, periplasmatic
- H+ [extracellular space] + Uridine [extracellular space] ⇌ H+ [cytosol] + Uridine [cytosol]. Uridine permease, encoded by ASTEX_RS07855 and ASTEX_RS07255.

superoxide radicals degradation
- 2 H+ + 2 O2- → O2 + H2O2 in the cytosol. Superoxide:superoxide oxidoreductase (EC 1.15.1.1), encoded by ASTEX_RS05160 or ASTEX_RS14450 or ASTEX_RS15320.

superpathway of chorismate metabolism
- H2O + GTP → Formate + H+ + 7,8-Dihydroneopterin 3'-triphosphate in the cytosol. GTP 7,8-8,9-dihydrolase (EC 3.5.4.16), encoded by ASTEX_RS08765.
- 1-4-Dihydroxy-2-naphthoate + Farnesylfarnesylgeraniol → CO2 + PPi + 2-Demethylmenaquinol 8 in the cytosol. 1,4-dihydroxy-2-naphthoate octaprenyltransferase (EC 2.5.1.74), no gene assigned.

Citric Acid Cycle
- Fumarate + Menaquinol 8 ⇌ Succinate + Menaquinone 8 in the cytosol. fumarate reductase (EC 1.3.99.1), encoded by ASTEX_RS01025 or ASTEX_RS01015 or (ASTEX_RS01030 and ASTEX_RS01025).
- Fumarate + 2-Demethylmenaquinol 8 ⇌ Succinate + 2-Demethylmenaquinone 8 in the cytosol. fumarate reductase (EC 1.3.99.1), encoded by ASTEX_RS01025 or ASTEX_RS01015 or (ASTEX_RS01030 and ASTEX_RS01025).

Oxidoreduction of electron transfer metabolites
- NADH [cytosol] + 4.5 H+ [cytosol] + Ubiquinone-8 [cytosol] ⇌ NAD [cytosol] + 3.5 H+ [extracellular space] + Ubiquinol-8 [cytosol]. NADH dehydrogenase (ubiquinone-8 & 3.5 protons) (EC 1.6.5.3), encoded by ASTEX_RS13955 and ASTEX_RS13945 and ASTEX_RS13900 and ASTEX_RS13940 and ASTEX_RS13895 and ASTEX_RS13960 and ASTEX_RS13970 and ASTEX_RS13920 and ASTEX_RS13935 and ASTEX_RS13965 and ASTEX_RS13925 and ASTEX_RS13910 and ASTEX_RS13905 and ASTEX_RS13950.

rubber biosynthesis
- Isopentenyldiphosphate + Farnesyldiphosphate → PPi + H+ + trans,trans,cis-Geranylgeranyl diphosphate in the cytosol. Farnesyl diphosphate:Isopentenyl diphosphate farnesyl cistransferase (EC 2.5.1.-), encoded by ASTEX_RS14135.

Lipid A-core biosynthesis (E. coli K-12)
- 3 H+ + kdo2-lipid a + ADP-L-glycero-D-manno-heptose → ADP + heptosyl-kdo2-lipidA in the cytosol. heptosyltransferase I (LPS core synthesis) (EC 2.4.-.-), no gene assigned.
- ADP-L-glycero-D-manno-heptose + heptosyl-kdo2-lipidA ⇌ ADP + heptosyl-heptosyl-kdo2-lipidA in the cytosol. heptosyltransferase II (LPS core synthesis) (EC 2.-.-.-), encoded by ASTEX_RS05605.

Alanine and Aspartate Metabolism
- H2O + FAD + H+ + D-Alanine ⇌ NH3 + Pyruvate + FADH2 in the cytosol. D-Amino acid dehydrogenase (EC 1.4.99.1), encoded by ASTEX_RS06325 and ASTEX_RS16895.

ATP biosynthesis
- ADP [cytosol] + Phosphate [cytosol] + 4 H+ [extracellular space] ⇌ H2O [cytosol] + ATP [cytosol] + 3 H+ [cytosol]. F(1)-ATPase (EC 3.6.3.14, 7.1.2.2), encoded by ASTEX_RS01290 and ASTEX_RS01285 and ASTEX_RS01280 and ASTEX_RS01275 and ASTEX_RS01270 and ASTEX_RS05535.

adenosylcobalamin biosynthesis II (aerobic)
- S-Adenosyl-L-methionine + UroporphyrinogenIII ⇌ S-Adenosyl-homocysteine + H+ + Precorrin 1 in the cytosol. S-adenosyl-L-methionine:uroporphyrinogen-III C-methyltransferase (EC 2.1.1.107), encoded by ASTEX_RS10425.
- S-Adenosyl-L-methionine + Precorrin 1 ⇌ S-Adenosyl-homocysteine + Precorrin 2 in the cytosol. S-adenosyl-L-methionine:precorrin-1 C-methyltransferase (EC 2.1.1.107), encoded by ASTEX_RS10425.

Butanoate metabolism
- ATP + CoA + Acetoacetate → PPi + AMP + H+ + Acetoacetyl-CoA in the cytosol. Acetoacetate:CoA ligase (AMP-forming) (EC 6.2.1.16), encoded by ASTEX_RS04930 and ASTEX_RS10640 and ASTEX_RS14475 and ASTEX_RS10820.

acetoin degradation
- NAD + CoA + ACTN ⇌ NADH + Acetyl-CoA + H+ + Acetaldehyde in the cytosol. acetyl-CoA:acetoin O-acetyltransferase (EC 2.3.1.190), encoded by ASTEX_RS10650.

enterobacterial common antigen biosynthesis
- UDP-N-acetylglucosamine + Undecaprenylphosphate ⇌ UMP + Undecaprenyl diphospho N-acetyl-glucosamine in the cytosol. UDP-N-acetyl-D-glucosamine:undecaprenyl-phosphate N-acetyl-D-glucosamine phosphotransferase (EC 2.7.8.33), encoded by ASTEX_RS04270.

aerobic respiration I (cytochrome c)
- Succinate + Ubiquinone-8 ⇌ Fumarate + Ubiquinol-8 in the cytosol. fumarate reductase complex (i.e. FRD, involved in anaerobic respiration, repressed in aerobic respiration) (EC 1.3.5.1, 1.3.99.1), encoded by ASTEX_RS01025 or ASTEX_RS01015 or (ASTEX_RS01030 and ASTEX_RS01025).

long-chain fatty acid activation
- ATP + CoA + ocdca → PPi + AMP + H+ + strcoa in the cytosol. acyl-coenzyme A ligase (EC 6.2.1.3), encoded by ASTEX_RS10820 and ASTEX_RS10640 and ASTEX_RS14475 and ASTEX_RS04930.
- ATP + CoA + Myristic acid → PPi + AMP + H+ + Myristoyl-CoA in the cytosol. acyl-coenzyme A ligase (EC 6.2.1.3), encoded by ASTEX_RS04930 and ASTEX_RS10640 and ASTEX_RS14475 and ASTEX_RS10820.

Methionine and cysteine metabolism
- Succinate + H+ + Cystathionine ⇌ L-Cysteine + O-Succinyl-L-homoserine in the cytosol. O-Succinyl-L-homoserine succinate-lyase (adding cysteine) (EC 2.5.1.48), encoded by ASTEX_RS05785.

Valine, leucine, and isoleucine metabolism
- NAD + 3-Hydroxyisobutyrate ⇌ NADH + H+ + 3-Oxo-2-methylpropanoate in the cytosol. 3-Hydroxy-2-methylpropanoate:NAD+ oxidoreductase (EC 1.1.1.31), encoded by ASTEX_RS12165 or ASTEX_RS05345.

Carbon fixation pathways in prokaryotes
- Fumarate + FADH2 → FAD + Succinate + H+ in the cytosol. Succinate:(acceptor) oxidoreductase (EC 1.3.99.1), encoded by ASTEX_RS01015 or (ASTEX_RS01030 and ASTEX_RS01025).

Glycerolipid metabolism
- NAD + Glycerol ⇌ NADH + H+ + D-Glyceraldehyde in the cytosol. Glycerol:NAD+ oxidoreductase (EC 1.1.1.-, 1.1.1.1, 1.1.1.21), encoded by ASTEX_RS08675 and ASTEX_RS15830.
- H2O + NAD + D-Glyceraldehyde → NADH + 2 H+ + Glycerate in the cytosol. D-Glyceraldehyde:NAD+ oxidoreductase (EC 1.2.1.3), encoded by ASTEX_RS08670.

superpathway of cytosolic glycolysis (plants), pyruvate dehydrogenase and TCA cycle
- NAD + CoA + 2-Oxoglutarate ⇌ NADH + CO2 + Succinyl-CoA in the cytosol. 2-Oxoglutarate dehydrogenase complex (EC 1.2.1.M9, 1.2.4.2, 1.8.1.4), encoded by ASTEX_RS01160 or ASTEX_RS01185 or ASTEX_RS01165.

trehalose biosynthesis I
- UDP-glucose + D-glucose-6-phosphate ⇌ UDP + Trehalose 6-phosphate in the cytosol. UDPglucose:D-glucose-6-phosphate 1-alpha-D-glucosyltransferase (EC 2.4.1.15), encoded by ASTEX_RS12460.

Inositol Metabolism
- H2O + DKDI → H+ + DKH in the cytosol. rxn03931 (EC 3.7.1.-), encoded by ASTEX_RS17750.

Nucleotide Metabolism
- AMP + Triphosphate ⇌ ADP + PPi in the cytosol. adenylate kinase (Inorganic triphosphate), encoded by ASTEX_RS04770.

Aminobenzoate degradation
- H2O + 4-Nitrophenyl phosphate → Phosphate + PNP in the cytosol. 4-Nitrophenyl phosphate phosphohydrolase (EC 3.1.3.1, 3.1.3.2, 3.1.3.41), encoded by ASTEX_RS01840 and ASTEX_RS17510.

superpathway of histidine, purine, and pyrimidine biosynthesis
- S-Dihydroorotate + Ubiquinone-8 → Orotate + Ubiquinol-8 in the cytosol. (S)-dihydroorotate:quinone oxidoreductase (EC 1.3.3.1, 1.3.5.2), encoded by ASTEX_RS04185.

Transport, Outer Membrane Porin
- K+ [extracellular space] ⇌ K+ [cytosol]. Potassium uptake (EC 1.A.1.-.-), encoded by ASTEX_RS05025.

pentose phosphate pathway (oxidative branch) I
- NADP + D-glucose-6-phosphate ⇌ NADPH + H+ + 6-phospho-D-glucono-1-5-lactone in the cytosol. D-glucose-6-phosphate:NADP+ 1-oxidoreductase (EC 1.1.1.363, 1.1.1.49), encoded by ASTEX_RS09700.

Fatty acid activation
- ATP + CoA + octadecenoate → PPi + AMP + Octadecenoyl-CoA in the cytosol. fatty-acid--CoA ligase (octadecenoate), encoded by ASTEX_RS10820 and ASTEX_RS10640 and ASTEX_RS14475 and ASTEX_RS04930.

1,3-propanediol biosynthesis (engineered)
- D-Glucose [extracellular space] + H+ [extracellular space] → D-Glucose [cytosol] + H+ [cytosol]. D-glucose transport in via proton symport, no gene assigned.

L-lysine biosynthesis I
- Pyruvate + L-Aspartate4-semialdehyde → 2 H2O + H+ + Dihydrodipicolinate in the cytosol. L-Aspartate-4-semialdehyde hydro-lyase (adding pyruvate and cyclizing) (EC 4.2.1.52), no gene assigned.

Teichoic acid biosynthesis
- Isopentenyldiphosphate + all-trans-Hexaprenyl diphosphate → PPi + H+ + all-trans-Heptaprenyl diphosphate in the cytosol. trans-hexaprenyltranstransferase (EC 2.5.1.-, 2.5.1.30), no gene assigned.

Threonine and Lysine Metabolism
- NADPH + NH3 + 2 H+ + tetrahydrodipicolinate → NADP + meso-2,6-Diaminopimelate in the cytosol. diaminopimelate dehydrogenase, no gene assigned.

Lipids
- 12 NADPH + Acetyl-CoA + 17 H+ + 6 Malonyl-CoA → 5 H2O + 12 NADP + 7 CoA + 6 CO2 + Myristic acid in the cytosol. b-ketoacyl synthetase (n-C14:0), no gene assigned.

Fatty acid synthesis
- 16 NADPH + 15 H+ + Acetoacetyl-ACP + 7 Malonyl-acyl-carrierprotein- → 8 H2O + 16 NADP + 7 CO2 + 7 ACP + Octadecanoyl-ACP in the cytosol. Fatty acid biosynthesis (n-C18:0), no gene assigned.

Toluene degradation
- H2O + NADP + p-Hydroxybenzaldehyde → NADPH + 2 H+ + 4-Hydroxybenzoate in the cytosol. 4-Hydroxybenzaldehyde:NADP+ oxidoreductase (EC 1.2.1.7), no gene assigned.

L-leucine degradation I
- NADH + CO2 + Isovaleryl-CoA → NAD + CoA + 4MOP in the cytosol. 4-methyl-2-oxopentanoate:NAD+ oxidoreductase (CoA-mehtylpropanoylating) (EC 1.2.1.25), no gene assigned.

L-isoleucine degradation I
- NAD + CoA + 3MOP → NADH + CO2 + 2-Methylbutyryl-CoA in the cytosol. (S)-3-methyl-2-oxopentanoate:NAD+ 2-oxidoreductase (CoA-methylbutanoylating) (EC 1.2.1.-, 1.2.1.25), no gene assigned.